AGORA2 Aeromonas hydrophila SNUFPC A8: Vitamin A metabolism
Organism: Aeromonas hydrophila SNUFPC A8
4 reactions and 13 genes.

reaction | equation | compartment | EC | gene rule | PMID
Retinol Dehydrogenase (All-Trans) | NAD+ + All-trans-Retinol <=> H+ + NADH + All-trans-Retinal | cytosol | 1.1.1.1, 1.1.1.105 | WP_017410006.1 or WP_017408699.1 or AH8_RS0104770 or WP_017410041.1 or AH8_RS0100730 or WP_026080144.1 or AH8_RS0114405 or AH8_RS0114180 or WP_017410689.1 | -
Retinol Isomerase (11-Cis) | All-trans-Retinol <=> 11-cis-retinol | cytosol | 5.2.1.7 | WP_016350610.1 or WP_017409289.1 | -
Long-Chain-Alcohol O-Fatty-Acyltransferase | Palmitoyl-CoA (n-C16:0CoA) + 11-cis-retinol <=> 11-Cis-Retinyl-Palmitate + CoA | cytosol | 2.3.1.75, 2.3.1.76, 2.3.1.135 | AH8_RS0116055 or WP_017410280.1 | -
Acyl-CoA:retinol O-acyltransferase | Acyl coenzyme A + All-trans-Retinol <=> Retinyl Ester + CoA + H+ | cytosol | - | WP_017410280.1 or AH8_RS0116055 | -